Pyrimidine catabolism in Streptococcus agalactiae STIR CD 23
Subsystem of AGORA2 Streptococcus agalactiae STIR CD 23, a genome-scale metabolic model of Streptococcus agalactiae STIR CD 23, version 2.01. It holds 12 reactions and 13 genes.

1. ATP:2-deoxy-5-hydroxymethylcytidine-5-diphosphate phosphotransferase
   2-Deoxy-5-hydroxymethylcytidine-5-diphosphate + ATP ⇌ 2-Deoxy-5-hydroxymethylcytidine-5-triphosphate + ADP  (cytosol)
   Genes: WP_000438314.1

2. dCMP deaminase irreversible
   dCMP + H2O + H+ → dUMP + Ammonium  (cytosol)
   Genes: SAG0127_RS112905

3. 5-Nucleotidase (dUMP), EC 3.1.3.5, 3.1.3.89
   dUMP + H2O → Deoxyuridine + phosphate  (cytosol)
   Genes: SAG0127_RS114335

4. dCTP aminohydrolase (dUMP-forming)
   dCTP + 2 H2O → dUMP + Ammonium + Diphosphate  (cytosol)
   Genes: SAG0127_RS116155 or WP_000526762.1

5. DUTP Diphosphatase, EC 3.6.1.-, 3.6.1.23, 3.6.1.9
   dUTP + H2O → dUMP + H+ + Diphosphate  (cytosol)
   Genes: (WP_000049186.1 or SAG0127_RS117855) or (SAG0127_RS116060 or WP_000905325.1)

6. 5-Nucleotidase (UMP), EC 3.1.3.5
   H2O + UMP → phosphate + Uridine  (cytosol)
   Genes: SAG0127_RS114335

7. Pyrimidine-Nucleoside Phosphorylase (Uracil), EC 2.4.2.2, 2.4.2.3
   phosphate + Uridine ⇌ alpha-D-Ribose 1-phosphate + uracil  (cytosol)
   Genes: SAG0127_RS118930 or udp [WP_001182060.1] or SAG0127_RS118175

8. 5-Nucleotidase (dCMP), EC 3.1.3.5, 3.1.3.89
   dCMP + H2O → Deoxycytidine + phosphate  (cytosol)
   Genes: SAG0127_RS114335

9. Deoxycytidine Deaminase, EC 3.5.4.5
   Deoxycytidine + H2O + H+ → Deoxyuridine + Ammonium  (cytosol)
   Genes: (WP_000526762.1 or SAG0127_RS116155) or SAG0127_RS115065

10. 5-Nucleotidase (CMP), EC 3.1.3.5, 3.1.3.91
   CMP + H2O → Cytidine + phosphate  (cytosol)
   Genes: SAG0127_RS114335

11. Cytidine Deaminase, EC 3.5.4.5
   Cytidine + H2O + H+ → Ammonium + Uridine  (cytosol)
   Genes: (WP_000526762.1 or SAG0127_RS116155) or SAG0127_RS115065

12. 5-Nucleotidase (dTMP), EC 3.1.3.35, 3.1.3.5, 3.1.3.89
   dTMP + H2O → phosphate + Thymidine  (cytosol)
   Genes: SAG0127_RS114335